Fatty acid synthesis in Bifidobacterium breve MCC 0305
Subsystem of AGORA2 Bifidobacterium breve MCC 0305, a genome-scale metabolic model of Bifidobacterium breve MCC 0305, version 2.01. It holds 63 reactions and 5 genes.

1. 10-methyl-3-oxo-undecanoyl-ACPNADP+ oxidoreductase (3OAR10M11), EC 1.1.1.100
   10-methyl-3-oxo-undecanoyl-ACP + H+ + NADPH <=> 10-methyl-3-hydroxy-undecanoyl-ACP + NADP+  (cytosol)
   Genes: BBM0305_RS04510
   MetaNetX MNXR27696

2. 10-methyl-3-oxo-dodecanoyl-ACPNADP+ oxidoreductase (3OAR10M12), EC 1.1.1.100
   10-methyl-3-oxo-dodecanoyl-ACP + H+ + NADPH <=> 10-methyl-3-hydroxy-dodecanoyl-ACP + NADP+  (cytosol)
   Genes: BBM0305_RS04510
   MetaNetX MNXR27646

3. 11-methyl-3-oxo-dodecanoyl-ACPNADP+ oxidoreductase (3OAR11M12), EC 1.1.1.100
   11-methyl-3-oxo-dodecanoyl-ACP + H+ + NADPH <=> 11-methyl-3-hydroxy-dodecanoyl-ACP + NADP+  (cytosol)
   Genes: BBM0305_RS04510
   MetaNetX MNXR27671

4. 12-methyl-3-oxo-tridecanoyl-ACPNADP+ oxidoreductase (3OAR12M13), EC 1.1.1.100
   12-methyl-3-oxo-tridecanoyl-ACP + H+ + NADPH <=> 12-methyl-3-hydroxy-tridecanoyl-ACP + NADP+  (cytosol)
   Genes: BBM0305_RS04510
   MetaNetX MNXR27700

5. 12-methyl-3-oxo-tetra-decanoyl-ACPNADP+ oxidoreductase (3OAR12M14), EC 1.1.1.100
   12-methyl-3-oxo-tetra-decanoyl-ACP + H+ + NADPH <=> 12-methyl-3-hydroxy-tetra-decanoyl-ACP + NADP+  (cytosol)
   Genes: BBM0305_RS04510
   MetaNetX MNXR27650

6. 13-methyl-3-oxo-tetra-decanoyl-ACPNADP+ oxidoreductase (3OAR13M14), EC 1.1.1.100
   13-methyl-3-oxo-tetra-decanoyl-ACP + H+ + NADPH <=> 13-methyl-3-hydroxy-tetra-decanoyl-ACP + NADP+  (cytosol)
   Genes: BBM0305_RS04510
   MetaNetX MNXR27675

7. 14-methyl-3-oxo-pentadecanoyl-ACPNADP+ oxidoreductase (3OAR14M15), EC 1.1.1.100
   14-methyl-3-oxo-pentadecanoyl-ACP + H+ + NADPH <=> 14-methyl-3-hydroxy-pentadecanoyl-ACP + NADP+  (cytosol)
   Genes: BBM0305_RS04510
   MetaNetX MNXR27704

8. 14-methyl-3-oxo-hexa-decanoyl-ACPNADP+ oxidoreductase (3OAR14M16), EC 1.1.1.100
   14-methyl-3-oxo-hexa-decanoyl-ACP + H+ + NADPH <=> 14-methyl-3-hydroxy-hexa-decanoyl-ACP + NADP+  (cytosol)
   Genes: BBM0305_RS04510
   MetaNetX MNXR27654

9. 15-methyl-3-oxo-hexa-decanoyl-ACPNADP+ oxidoreductase (3OAR15M16), EC 1.1.1.100
   15-methyl-3-oxo-hexa-decanoyl-ACP + H+ + NADPH <=> 15-methyl-3-hydroxy-hexa-decanoyl-ACP + NADP+  (cytosol)
   Genes: BBM0305_RS04510
   MetaNetX MNXR27679

10. 4-methyl-3-oxo-pentanoyl-ACPNADP+ oxidoreductase (3OAR4M5), EC 1.1.1.100
   4-methyl-3-oxo-pentanoyl-ACP + H+ + NADPH <=> 4-methyl-3-hydroxy-pentanoyl-ACP + NADP+  (cytosol)
   Genes: BBM0305_RS04510
   MetaNetX MNXR27684

11. 4-methyl-3-oxo-hexanoyl-ACPNADP+ oxidoreductase (3OAR4M6), EC 1.1.1.100
   4-methyl-3-oxo-hexanoyl-ACP + H+ + NADPH <=> 4-methyl-3-hydroxy-hexanoyl-ACP + NADP+  (cytosol)
   Genes: BBM0305_RS04510
   MetaNetX MNXR27634

12. 5-methyl-3-oxo-hexanoyl-ACPNADP+ oxidoreductase (3OAR5M6), EC 1.1.1.100
   5-methyl-3-oxo-hexanoyl-ACP + H+ + NADPH <=> 5-methyl-3-hydroxy-hexanoyl-ACP + NADP+  (cytosol)
   Genes: BBM0305_RS04510
   MetaNetX MNXR27659

13. 6-methyl-3-oxo-heptanoyl-ACPNADP+ oxidoreductase (3OAR6M7), EC 1.1.1.100
   6-methyl-3-oxo-heptanoyl-ACP + H+ + NADPH <=> 6-methyl-3-hydroxy-heptanoyl-ACP + NADP+  (cytosol)
   Genes: BBM0305_RS04510
   MetaNetX MNXR27688

14. 6-methyl-3-oxo-octanoyl-ACPNADP+ oxidoreductase (3OAR6M8), EC 1.1.1.100
   6-methyl-3-oxo-octanoyl-ACP + H+ + NADPH <=> 6-methyl-3-hydroxy-octanoyl-ACP + NADP+  (cytosol)
   Genes: BBM0305_RS04510
   MetaNetX MNXR27638

15. 7-methyl-3-oxo-octanoyl-ACPNADP+ oxidoreductase (3OAR7M8), EC 1.1.1.100
   7-methyl-3-oxo-octanoyl-ACP + H+ + NADPH <=> 7-methyl-3-hydroxy-octanoyl-ACP + NADP+  (cytosol)
   Genes: BBM0305_RS04510
   MetaNetX MNXR27663

16. 8-methyl-3-oxo-decanoyl-ACPNADP+ oxidoreductase (3OAR8M10), EC 1.1.1.100
   8-methyl-3-oxo-decanoyl-ACP + H+ + NADPH <=> 8-methyl-3-hydroxy-decanoyl-ACP + NADP+  (cytosol)
   Genes: BBM0305_RS04510
   MetaNetX MNXR27642

17. 8-methyl-3-oxo-nonanoyl-ACPNADP+ oxidoreductase (3OAR8M9), EC 1.1.1.100
   8-methyl-3-oxo-nonanoyl-ACP + H+ + NADPH <=> 8-methyl-3-hydroxy-nonanoyl-ACP + NADP+  (cytosol)
   Genes: BBM0305_RS04510
   MetaNetX MNXR27692

18. 9-methyl-3-oxo-decanoyl-ACPNADP+ oxidoreductase (3OAR9M10), EC 1.1.1.100
   9-methyl-3-oxo-decanoyl-ACP + H+ + NADPH <=> 9-methyl-3-hydroxy-decanoyl-ACP + NADP+  (cytosol)
   Genes: BBM0305_RS04510
   MetaNetX MNXR27667

19. Fatty-Acid- Coenzyme A Ligase (Tetradecanoate) (FACOAL140i), EC 6.2.1.3
   ATP + CoA + tetradecanoate (n-C14:0) => AMP + Diphosphate + Tetradecanoyl-CoA (n-C14:0CoA)  (cytosol)
   Genes: BBM0305_RS02430 or BBM0305_RS03865 or BBM0305_RS01960 or BBM0305_RS03580

20. C160 Fatty Acid Activation (FACOAL160i), EC 6.2.1.3
   ATP + CoA + Hexadecanoate (n-C16:0) => AMP + Palmitoyl-CoA (n-C16:0CoA) + Diphosphate  (cytosol)
   Genes: BBM0305_RS03865 or BBM0305_RS03580 or BBM0305_RS01960 or BBM0305_RS02430

21. Fatty-Acid- Coenzyme A Ligase (Hexadecenoate) (FACOAL161)
   ATP + CoA + Hexadecenoate (n-C16:1) <=> AMP + Hexadecenoyl-CoA (n-C16:1CoA) + Diphosphate  (cytosol)
   Genes: BBM0305_RS02430 or BBM0305_RS03865 or BBM0305_RS01960 or BBM0305_RS03580
   MetaNetX MNXR99156

22. C180 Fatty Acid Activation (FACOAL180i), EC 6.2.1.3
   ATP + CoA + octadecanoate (n-C18:0) => AMP + Diphosphate + Stearoyl-CoA (n-C18:0CoA)  (cytosol)
   Genes: BBM0305_RS03865 or BBM0305_RS01960 or BBM0305_RS03580 or BBM0305_RS02430

23. C181 Fatty Acid Activation (FACOAL181i), EC 6.2.1.3
   ATP + CoA + octadecenoate (n-C18:1) => AMP + Octadecenoyl-CoA (n-C18:1CoA) + Diphosphate  (cytosol)
   Genes: BBM0305_RS03580 or BBM0305_RS01960 or BBM0305_RS03865 or BBM0305_RS02430

24. fatty-acid--CoA ligase (ANTEISO15) (FACOALAI15), EC 6.2.1.3
   ATP + CoA + Fatty acid (Anteiso-C15:0) <=> fa4coa,Anteiso-C15:0 CoA Anteisopentadecanoyl-CoA + AMP + Diphosphate  (cytosol)
   Genes: BBM0305_RS02430 or BBM0305_RS03580 or BBM0305_RS01960 or BBM0305_RS03865
   MetaNetX MNXR27602

25. fatty-acid--CoA ligase (ISO14) (FACOALI14), EC 6.2.1.3
   ATP + CoA + Fatty acid (Iso-C14:0) <=> AMP + fa1coa,Iso-C14:0 CoA Isotetradecanoyl-CoA + Diphosphate  (cytosol)
   Genes: BBM0305_RS03865 or BBM0305_RS01960 or BBM0305_RS03580 or BBM0305_RS02430
   MetaNetX MNXR27601

26. fatty-acid--CoA ligase (ISO15) (FACOALI15), EC 6.2.1.3
   ATP + CoA + Fatty acid (Iso-C15:0) <=> AMP + fa3coa,Iso-C15:0 CoA Isopentadecanoyl-CoA + Diphosphate  (cytosol)
   Genes: BBM0305_RS02430 or BBM0305_RS01960 or BBM0305_RS03580 or BBM0305_RS03865
   MetaNetX MNXR27603

27. fatty-acid--CoA ligase (ISO16) (FACOALI16), EC 6.2.1.3
   ATP + CoA + Fatty acid (iso-C16:0) <=> AMP + fa6coa,Iso-C16:0 CoA Isohexadecanoyl-CoA + Diphosphate  (cytosol)
   Genes: BBM0305_RS02430 or BBM0305_RS03865 or BBM0305_RS03580 or BBM0305_RS01960
   MetaNetX MNXR27604

28. b-ketoacyl synthetase (Iso-C17:0) (KAS11), EC 2.3.1.41
   17 H+ + Isovaleryl-CoA + 6 Malonyl-CoA + 12 NADPH => 6 CO2 + 7 CoA + Fatty acid (Iso-C17:0) + 5 H2O + 12 NADP+  (cytosol)

29. fatty-acid--CoA ligase (ISO17) (FACOALI17), EC 6.2.1.3
   ATP + CoA + Fatty acid (Iso-C17:0) <=> AMP + fa11coa, Iso-C17:0 CoA Isoheptadecanoyl-CoA + Diphosphate  (cytosol)
   Genes: BBM0305_RS02430 or BBM0305_RS03865 or BBM0305_RS03580 or BBM0305_RS01960
   MetaNetX MNXR27606

30. b-ketoacyl synthetase (Anteiso-C17:0) (KAS12), EC 2.3.1.41
   2-methylbutanoyl-CoA(4-) + 17 H+ + 6 Malonyl-CoA + 12 NADPH => 6 CO2 + 7 CoA + Fatty acid (Anteiso-C17:0) + 5 H2O + 12 NADP+  (cytosol)

31. fatty-acid--CoA ligase (ANTEISO17) (FACOALAI17), EC 6.2.1.3
   ATP + CoA + Fatty acid (Anteiso-C17:0) <=> fa12coa,Anteiso-C17:0 CoA Anteisoheptadecanoyl-CoA + AMP + Diphosphate  (cytosol)
   Genes: BBM0305_RS03865 or BBM0305_RS03580 or BBM0305_RS01960 or BBM0305_RS02430
   MetaNetX MNXR27605

32. beta-ketoacyl-ACP synthase (KAS14), EC 2.3.1.41
   Acetyl-ACP + H+ + Malonyl-[acyl-carrier protein] => acyl carrier protein + Acetoacetyl-ACP + CO2  (cytosol)
   MetaNetX MNXR83172

33. 3-oxoacyl-[acyl-carrier-protein] reductase (n-C4:0) (3OAR40), EC 1.1.1.100
   Acetoacetyl-ACP + H+ + NADPH <=> (3R)-3-Hydroxyacyl-[acyl-carrier protein] + NADP+  (cytosol)
   Genes: BBM0305_RS04510
   MetaNetX MNXR74285

34. 3-hydroxyacyl-[acyl-carrier-protein] dehydratase (n-C4:0) (3HAD40), EC 4.2.1.59
   (3R)-3-Hydroxyacyl-[acyl-carrier protein] => But-2-enoyl-[acyl-carrier protein] + H2O  (cytosol)
   MetaNetX MNXR71008

35. enoyl-[acyl-carrier-protein] reductase (NADH) (n-C4:0) (EAR40x), EC 1.3.1.9
   But-2-enoyl-[acyl-carrier protein] + H+ + NADH => Butyryl-ACP (n-C4:0ACP) + NAD+  (cytosol)

36. 3-oxoacyl-[acyl-carrier-protein] synthase (n-C6:0) (3OAS60), EC 2.3.1.41
   Butyryl-ACP (n-C4:0ACP) + H+ + Malonyl-[acyl-carrier protein] => 3-Oxohexanoyl-[acyl-carrier protein] + acyl carrier protein + CO2  (cytosol)
   MetaNetX MNXR81385

37. 3-oxoacyl-[acyl-carrier-protein] reductase (n-C6:0) (3OAR60), EC 1.1.1.100
   3-Oxohexanoyl-[acyl-carrier protein] + H+ + NADPH <=> (R)-3-Hydroxyhexanoyl-[acyl-carrier protein] + NADP+  (cytosol)
   Genes: BBM0305_RS04510
   MetaNetX MNXR68190

38. 3-hydroxyacyl-[acyl-carrier-protein] dehydratase (n-C6:0) (3HAD60), EC 4.2.1.59
   (R)-3-Hydroxyhexanoyl-[acyl-carrier protein] => H2O + trans-Hex-2-enoyl-[acyl-carrier protein]  (cytosol)
   MetaNetX MNXR68177

39. enoyl-[acyl-carrier-protein] reductase (NADH) (n-C6:0) (EAR60x), EC 1.3.1.9
   H+ + NADH + trans-Hex-2-enoyl-[acyl-carrier protein] => Hexanoyl-ACP (n-C6:0ACP) + NAD+  (cytosol)
   MetaNetX MNXR68780

40. 3-oxoacyl-[acyl-carrier-protein] synthase (n-C8:0) (3OAS80), EC 2.3.1.41
   H+ + Hexanoyl-ACP (n-C6:0ACP) + Malonyl-[acyl-carrier protein] => 3-Oxooctanoyl-[acyl-carrier protein] + acyl carrier protein + CO2  (cytosol)
   MetaNetX MNXR81386

41. 3-oxoacyl-[acyl-carrier-protein] reductase (n-C8:0) (3OAR80), EC 1.1.1.100
   3-Oxooctanoyl-[acyl-carrier protein] + H+ + NADPH <=> (R)-3-Hydroxyoctanoyl-[acyl-carrier protein] + NADP+  (cytosol)
   Genes: BBM0305_RS04510
   MetaNetX MNXR68191

42. 3-hydroxyacyl-[acyl-carrier-protein] dehydratase (n-C8:0) (3HAD80), EC 4.2.1.59
   (R)-3-Hydroxyoctanoyl-[acyl-carrier protein] => H2O + trans-Oct-2-enoyl-[acyl-carrier protein]  (cytosol)
   MetaNetX MNXR68178

43. enoyl-[acyl-carrier-protein] reductase (NADH) (n-C8:0) (EAR80x), EC 1.3.1.9
   H+ + NADH + trans-Oct-2-enoyl-[acyl-carrier protein] => NAD+ + Octanoyl-ACP (n-C8:0ACP)  (cytosol)
   MetaNetX MNXR68782

44. 3-oxoacyl-[acyl-carrier-protein] synthase (n-C10:0) (3OAS100), EC 2.3.1.41
   H+ + Malonyl-[acyl-carrier protein] + Octanoyl-ACP (n-C8:0ACP) => 3-Oxodecanoyl-[acyl-carrier protein] + acyl carrier protein + CO2  (cytosol)
   MetaNetX MNXR81380

45. 3-oxoacyl-[acyl-carrier-protein] reductase (n-C10:0) (3OAR100), EC 1.1.1.100
   3-Oxodecanoyl-[acyl-carrier protein] + H+ + NADPH <=> (R)-3-Hydroxydecanoyl-[acyl-carrier protein] + NADP+  (cytosol)
   Genes: BBM0305_RS04510
   MetaNetX MNXR68183

46. 3-hydroxyacyl-[acyl-carrier-protein] dehydratase (n-C10:0) (3HAD100), EC 4.2.1.59
   (R)-3-Hydroxydecanoyl-[acyl-carrier protein] => H2O + trans-Dec-2-enoyl-[acyl-carrier protein]  (cytosol)
   MetaNetX MNXR68167

47. enoyl-[acyl-carrier-protein] reductase (NADH) (n-C10:0) (EAR100x), EC 1.3.1.9
   H+ + NADH + trans-Dec-2-enoyl-[acyl-carrier protein] => Decanoyl-ACP (n-C10:0ACP) + NAD+  (cytosol)
   MetaNetX MNXR68768

48. 3-oxoacyl-[acyl-carrier-protein] synthase (n-C12:0) (3OAS120), EC 2.3.1.41
   Decanoyl-ACP (n-C10:0ACP) + H+ + Malonyl-[acyl-carrier protein] => 3-Oxododecanoyl-[acyl-carrier protein] + acyl carrier protein + CO2  (cytosol)
   MetaNetX MNXR81381

49. 3-oxoacyl-[acyl-carrier-protein] reductase (n-C12:0) (3OAR120), EC 1.1.1.100
   3-Oxododecanoyl-[acyl-carrier protein] + H+ + NADPH <=> (R)-3-Hydroxydodecanoyl-[acyl-carrier protein] + NADP+  (cytosol)
   Genes: BBM0305_RS04510
   MetaNetX MNXR68184

50. 3-hydroxyacyl-[acyl-carrier-protein] dehydratase (n-C12:0) (3HAD120), EC 4.2.1.59
   (R)-3-Hydroxydodecanoyl-[acyl-carrier protein] => H2O + trans-Dodec-2-enoyl-[acyl-carrier protein]  (cytosol)
   MetaNetX MNXR68168

51. enoyl-[acyl-carrier-protein] reductase (NADH) (n-C12:0) (EAR120x), EC 1.3.1.9
   H+ + NADH + trans-Dodec-2-enoyl-[acyl-carrier protein] => Dodecanoyl-ACP (n-C12:0ACP) + NAD+  (cytosol)
   MetaNetX MNXR68770

52. 3-oxoacyl-[acyl-carrier-protein] synthase (n-C14:0) (3OAS140), EC 2.3.1.41
   Dodecanoyl-ACP (n-C12:0ACP) + H+ + Malonyl-[acyl-carrier protein] => 3-Oxotetradecanoyl-[acyl-carrier protein] + acyl carrier protein + CO2  (cytosol)
   MetaNetX MNXR81382

53. 3-oxoacyl-[acyl-carrier-protein] reductase (n-C14:0) (3OAR140), EC 1.1.1.100
   3-Oxotetradecanoyl-[acyl-carrier protein] + H+ + NADPH <=> (R)-3-Hydroxytetradecanoyl-[acyl-carrier protein] + NADP+  (cytosol)
   Genes: BBM0305_RS04510
   MetaNetX MNXR68185

54. 3-hydroxyacyl-[acyl-carrier-protein] dehydratase (n-C14:0) (3HAD140), EC 4.2.1.59
   (R)-3-Hydroxytetradecanoyl-[acyl-carrier protein] => H2O + trans-Tetradec-2-enoyl-[acyl-carrier protein]  (cytosol)
   MetaNetX MNXR68170

55. enoyl-[acyl-carrier-protein] reductase (NADH) (n-C14:0) (EAR140x), EC 1.3.1.9
   H+ + NADH + trans-Tetradec-2-enoyl-[acyl-carrier protein] => Myristoyl-ACP (n-C14:0ACP) + NAD+  (cytosol)
   MetaNetX MNXR68773

56. 3-oxoacyl-[acyl-carrier-protein] synthase (n-C16:0) (3OAS160), EC 2.3.1.41
   H+ + Malonyl-[acyl-carrier protein] + Myristoyl-ACP (n-C14:0ACP) => 3-Oxohexadecanoyl-[acyl-carrier protein] + acyl carrier protein + CO2  (cytosol)
   MetaNetX MNXR81383

57. 3-oxoacyl-[acyl-carrier-protein] reductase (n-C16:0) (3OAR160), EC 1.1.1.100
   3-Oxohexadecanoyl-[acyl-carrier protein] + H+ + NADPH <=> R-3-hydroxypalmitoyl-[acyl-carrier protein] + NADP+  (cytosol)
   Genes: BBM0305_RS04510
   MetaNetX MNXR68186

58. 3-hydroxyacyl-[acyl-carrier-protein] dehydratase (n-C16:0) (3HAD160), EC 4.2.1.59
   R-3-hydroxypalmitoyl-[acyl-carrier protein] => H2O + trans-Hexadec-2-enoyl-[acyl-carrier protein]  (cytosol)
   MetaNetX MNXR68172

59. enoyl-[acyl-carrier-protein] reductase (NADH) (n-C16:0) (EAR160x), EC 1.3.1.9
   H+ + NADH + trans-Hexadec-2-enoyl-[acyl-carrier protein] => NAD+ + Palmitoyl-ACP (n-C16:0ACP)  (cytosol)
   MetaNetX MNXR74372

60. 3-oxoacyl-[acyl-carrier-protein] synthase (n-C18:0) (3OAS180), EC 2.3.1.41
   H+ + Malonyl-[acyl-carrier protein] + Palmitoyl-ACP (n-C16:0ACP) => 3-Oxooctadecanoyl-[acyl-carrier protein] + acyl carrier protein + CO2  (cytosol)
   MetaNetX MNXR79893

61. 3-oxoacyl-[acyl-carrier-protein] reductase (n-C18:0) (3OAR180), EC 1.1.1.100
   3-Oxooctadecanoyl-[acyl-carrier protein] + H+ + NADPH <=> (R)-3-Hydroxyoctadecanoyl-[acyl-carrier protein] + NADP+  (cytosol)
   Genes: BBM0305_RS04510
   MetaNetX MNXR27735

62. 3-hydroxyacyl-[acyl-carrier-protein] dehydratase (n-C18:0) (3HAD180), EC 4.2.1.59
   (R)-3-Hydroxyoctadecanoyl-[acyl-carrier protein] => H2O + trans-octadec-2-enoyl-[acyl-carrier protein]  (cytosol)
   MetaNetX MNXR27736

63. enoyl-[acyl-carrier-protein] reductase (NADH) (n-C18:0) (EAR180x), EC 1.3.1.9
   H+ + NADH + trans-octadec-2-enoyl-[acyl-carrier protein] => NAD+ + Octadecanoyl-ACP (n-C18:0ACP)  (cytosol)
   MetaNetX MNXR27738